One subsystem of Gut microbiome atlas model msp_0030, a genome-scale metabolic model of Klebsiella pneumoniae (metagenomic species pangenome msp_0030): 16 reactions.
The model file names no subsystems; reactions are grouped by the subsystem or pathway that their identifiers have in BiGG, VMH, KEGG or MetaCyc, so a group may be only a fragment of its pathway.

reaction | equation | compartment | EC | gene rule | PMID
5,6,7,8-Tetrahydrofolate:NAD+ oxidoreductase | NADH + H+ + Dihydrofolate → NAD + Tetrahydrofolate | cytosol | 1.5.1.3 | - | -
Formate:tetrahydrofolate ligase (ADP-forming) | ATP + Formate + Tetrahydrofolate → ADP + Phosphate + 10-Formyltetrahydrofolate | cytosol | 3.5.4.9, 6.3.4.3 | - | -
5,10-Methenyltetrahydrofolate 5-hydrolase(decyclizing) | H2O + 5-10-Methenyltetrahydrofolate ⇌ H+ + 10-Formyltetrahydrofolate | cytosol | 3.5.4.9, 6.3.4.3 | - | -
10-Formyltetrahydrofolate:L-methionyl-tRNA N-formyltransferase | 10-Formyltetrahydrofolate + L-Methionyl-tRNA → H+ + Tetrahydrofolate + N-Formylmethionyl-tRNA | cytosol | 2.1.2.9 | - | -
dihydrofolate reductase | 2 NADP + Tetrahydrofolate → 2 NADPH + 2 H+ + Folate | cytosol | 1.5.1.3 | - | -
5,6,7,8-Tetrahydrofolate:NAD+ oxidoreductase | 2 NAD + Tetrahydrofolate ⇌ 2 NADH + 2 H+ + Folate | cytosol | 1.5.1.3 | - | -
5,6,7,8-Tetrahydrofolate:NADP+ oxidoreductase | NADPH + H+ + Dihydrofolate → NADP + Tetrahydrofolate | cytosol | 1.5.1.3 | - | -
5,10-methylenetetrahydrofolate:NADP+ oxidoreductase | NADP + 5-10-Methylenetetrahydrofolate ⇌ NADPH + 5-10-Methenyltetrahydrofolate | cytosol | 1.5.1.5 | - | -
rxn03005 | H2O + 5-10-Methenyltetrahydrofolate + GAR → 2 H+ + Tetrahydrofolate + N-Formyl-GAR | cytosol | 2.1.2.2 | - | -
5-methyltetrahydrofolate:NADP+ oxidoreductase | NADPH + H+ + 5-10-Methylenetetrahydrofolate → NADP + 5-Methyltetrahydrofolate | cytosol | 1.5.1.20, 1.7.99.5 | - | -
Dihydrofolate:NAD+ oxidoreductase | NAD + Dihydrofolate → NADH + H+ + Folate | cytosol | 1.5.1.3 | - | -
Dihydrofolate:NADP+ oxidoreductase | NADP + Dihydrofolate → NADPH + H+ + Folate | cytosol | 1.5.1.3 | - | -
5-Formyltetrahydrofolate cyclo-ligase (ADP-forming) | ATP + 5-Formyltetrahydrofolate → ADP + Phosphate + 5-10-Methenyltetrahydrofolate | cytosol | 6.3.3.2 | - | -
5-Formiminotetrahydrofolate ammonia-lyase (cyclizing) | 2 H+ + 5-Formiminotetrahydrofolate → NH3 + 5-10-Methenyltetrahydrofolate | cytosol | 4.3.1.4 | - | -
5-Formyltetrahydrofolate:L-glutamate N-formiminotransferase | L-Glutamate + 5-Formyltetrahydrofolate → H+ + Tetrahydrofolate + N-Formyl-L-glutamate | cytosol | 2.1.2.5 | - | -
5-methyltetrahydrofolate:NAD+ oxidoreductase | NADH + H+ + 5-10-Methylenetetrahydrofolate → NAD + 5-Methyltetrahydrofolate | cytosol | 1.5.1.20 | - | -

Subsystem: One carbon pool by folate